Vitamin B12 metabolism in Stenotrophomonas maltophilia D457
Subsystem of AGORA 1.03 Stenotrophomonas maltophilia D457, a genome-scale metabolic model of Stenotrophomonas maltophilia D457. It holds 14 reactions and 8 genes.

1. Cobinamide adenyltransferase (CBIAT), EC 2.5.1.17
   ATP + Cobinamide + H+ <-> Adenosyl cobinamide + triphosphate(5-)  (cytosol)
   Genes: g.25005.CDS.252 or g.25005.CDS.3089

2. Adenosyl cobinamide kinase (ADOCBIK), EC 2.7.1.156
   Adenosyl cobinamide + ATP -> Adenosyl cobinamide phosphate + ADP + H+  (cytosol)
   Genes: unknown gene

3. Adenosyl cobinamide phosphate guanyltransferase (ACBIPGT), EC 2.7.7.62
   Adenosyl cobinamide phosphate + GTP + H+ -> Adenosine-GDP-cobinamide + Diphosphate  (cytosol)
   Genes: unknown gene

4. Adenosylcobalamin 5-phosphate synthase (ADOCBLS), EC 2.7.8.26
   Adenosine-GDP-cobinamide + N1-(alpha-D-ribosyl)-5,6-dimethylbenzimidazole -> Adenosylcobalamin + GMP + H+  (cytosol)
   Genes: unknown gene

5. Precorrin-5 C1-methyltransferase, step 1 (CPC5MT1)
   cobalt-precorrin 5 + H2O -> acetaldehyde + Cobalt-precorrin-5b + H+  (cytosol)
   Genes: g.25005.CDS.2478

6. precorrin-8X methylmutase (CPC8MM), EC 5.4.99.60
   cobalt-precorrin 8 <-> Cobyrinate  (cytosol)
   Genes: g.25005.CDS.817

7. Oxygen Independent coproporphyrinogen-III oxidase (CPPPGO2), EC 1.3.98.3, 1.3.99.22
   2 S-Adenosyl-L-methionine + Coproporphyrinogen III -> 2 CO2 + 2 5-Deoxyadenosine + 2 L-methionine + Protoporphyrinogen IX  (cytosol)
   Genes: g.25005.CDS.1546

8. cob(II)yrinic acid a,c-diamide reductase (CYRDAR)
   2 Cob(II)yrinate a,c diamide + NADH -> 2 Cob(I)yrinate a,c diamide + H+ + NAD+  (cytosol)
   Genes: 1163399.5.peg.3384 or 1163399.5.peg.720

9. cob(I)yrinic acid a,c-diamide adenosyltransferase (CYRDAAT), EC 2.5.1.17
   ATP + Cob(I)yrinate a,c diamide + H+ -> Adenosyl cobyrinate diamide + triphosphate(5-)  (cytosol)
   Genes: 1163399.5.peg.3384 or 1163399.5.peg.720

10. precorrin-8X methylmutase (PC8XM), EC 5.4.99.61
   H+ + Precorrin 8 -> Hydrogenobyrinate  (cytosol)
   Genes: g.25005.CDS.817

11. alpha-ribazole 5-phosphate phosphatase (RZ5PP), EC 3.1.3.73
   N1-(5-Phospho-alpha-D-ribosyl)-5,6-dimethylbenzimidazole + H2O -> phosphate + N1-(alpha-D-ribosyl)-5,6-dimethylbenzimidazole  (cytosol)
   Genes: g.25005.CDS.782

12. uroporphyrinogen methyltransferase (UPP3MT), EC 2.1.1.107
   2 S-Adenosyl-L-methionine + Uroporphyrinogen III -> 2 S-Adenosyl-L-homocysteine + dihydrosirohydrochlorin + H+  (cytosol)
   Genes: unknown gene

13. sirohydrochlorin dehydrogenase (NAD) (SHCHD2), EC 1.3.1.76
   dihydrosirohydrochlorin + NAD+ -> H+ + NADH + sirohydrochlorin  (cytosol)
   Genes: unknown gene

14. sirohydrochlorin ferrochelatase (SHCHF), EC 4.99.1.4
   Fe2+ + sirohydrochlorin -> 3 H+ + Siroheme  (cytosol)
   Genes: unknown gene